Exchange and demand reactions in an organism or community that the file does not name
Subsystem of ZS_bin_11_pep (JianfengLiu1/Biohydrogen_GEMs_iMeta), a genome-scale metabolic model of an organism or community that the file does not name. It holds 140 reactions.

Boundary reactions, extracellular space, leaves the system: 2-Aminoethylphosphonate; 3-Methylbutanoic acid; Acetate; Acetaldehyde; N-Acetyl-D-glucosamine; N-Acetyl-L-glutamate; R Acetoin; Ala L asp L; Ala L glu L; L-Alanine; N-Acetyl-D-glucosamine(anhydrous)N-Acetylmuramic acid; L-Arginine; D-Aspartate; Butyrate (n-C4:0); Benzoate; Cellobiose; Cys Gly; Choline; Citrate; CMP; CO2; Carbon monoxide; Coenzyme A; Dodecanoate (n-C12:0); Deoxyribose; Flavin adenine dinucleotide oxidized; Fe(III)dicitrate; Ferrypyoverdine P putida KT2440 specific; Folate; L-fuculose; Fumarate; Glycerophosphoglycerol; D-Galactose; Gly asn L; Gly asp L; Gly glu L; Gly pro L C7H12N2O3; Glycine betaine; Glycerol 3-phosphate; Glycolate; Glycine-glycine-glutamine tripeptide; GMP; Hexadecanoate (n-C16:0); L-Histidine; Hexanoate (n-C6:0); L-Isoleucine; Isobutyric acid; L-Lactate; L-Leucine; Lipoate; L-Lysine; L-Malate; Maltose; Methanol; Met L ala L C8H16N2O3S; D-Methionine; L-Methionine; L Methionine S oxide; Nicotinate; O2; Octadecenoate (n-C18:1); Octanoate (n-C8:0); (R)-Pantothenate; Propionate (n-C3:0); Propanoyl phosphate; L-Proline; Putrescine; Pyoverdine P putida specific; Pyruvate; D-Ribose; Riboflavin C17H20N4O6; Salmochelin-S2; Salmochelin-S2-Fe-III; Salmochelin-S4; Salmochelin-S4-Fe-III; Succinate; Taurine; Thiamin; L-Threonine; Thymine; L-Tryptophan; Tetradecanoate (n-C14:0); Tetradecenoate (n-C14:1); Undecaprenyl diphosphate; Undecaprenyl phosphate; L-Valine; Xanthine; D-Galacturonate; L-Tyrosine; GLCN; L-Inositol; L-Arabinose; Xylose; D-Mannitol; Glycerol; Coniferol; Formate; D-Fructose; D-Mannose; Ornithine; L-Aspartate; Glycine; L-Serine; TRHL; L-Cysteine; Methanamine; L-Asparagine; Oxalate; Sucrose; L-Phenylalanine; Xylan; L-Glutamate; L-Glutamine.

Boundary reactions, extracellular space, both ways: Calcium; Cadmium; Chloride; Co2+; Copper; Fe2+; Iron (Fe3+); Hydrogen; H2O; H+; Hydroxylamine; Potassium; Magnesium; Manganese; Molybdate; Nitrous oxide; Sodium; Ammonium; Nitrite; Nitrate; Nitric oxide; Phosphate; Sulfate; Zinc.

Boundary reactions, cytosol, leaves the system: Lipoate (protein bound); Molybdate; Glycolaldehyde.